Phenylalanine metabolism in Saccharomyces cerevisiae S288C
Subsystem of The Consensus Genome-Scale Metabolic Model of Yeast (hongzhonglu/digital_cell_course), a genome-scale metabolic model of Saccharomyces cerevisiae S288C. It holds 4 reactions and 7 genes.

1. aldehyde dehydrogenase (2-phenylethanol, NAD) (r_0169), EC 1.1.1.-, 1.1.1.1, 1.1.1.284
   H+ + NADH + phenylacetaldehyde => 2-phenylethanol + NAD  (cytoplasm)
   Genes: ADH5 [YBR145W] or SFA1 [YDL168W] or ADH1 [YOL086C]
   Evidence: PMID 12702265

2. aldehyde dehydrogenase (2-phenylethanol, NAD) (r_0170), EC 1.1.1.1
   H+ + NADH + phenylacetaldehyde => 2-phenylethanol + NAD  (mitochondrion)
   Genes: ADH4 [YGL256W] or ADH3 [YMR083W]
   Evidence: PMID 12499363

3. aldehyde dehydrogenase (phenylacetaldehyde, NAD) (r_0185), EC 1.2.1.3
   H2O + NAD + phenylacetaldehyde => 2 H+ + NADH + phenylacetic acid  (cytoplasm)
   Genes: ALD3 [YMR169C] or ALD2 [YMR170C]
   Evidence: PMID 8801420

4. R06790 (r_4568)
   H+ + phenylacetic acid => 4-hydroxyphenyl acetate  (cytoplasm)
   Note: metabolites observed in metabolomics data (PR #156) | MetaNetX ID curated (PR #220)